One subsystem of Path2Models BMID000000142284, a genome-scale metabolic model of Streptomyces cattleya (strain ATCC 35852 / DSM 46488 / JCM 4925 / NBRC 14057 / NRRL 8057): 19 reactions and 34 genes.
The model assigns no subsystems; reactions are grouped by the KEGG pathway of their KEGG reaction, so a group may be only a fragment of its pathway. Arrows are two-way because the pipeline did not curate directions.

1. 4-imidazolone-5-propanoate amidohydrolase, EC 3.5.2.7
   H(+) + H2O + 4-Imidazolone-5-propanoate <=> H(+) + N-formimidoyl-L-glutamate(1-)  (intracellular)
   Genes: SCATT_20670 or MetaCyc_GJCM_2093_MONOMER
   KEGG R02288

2. N-Formimino-L-glutamate formiminohydrolase, EC 3.5.3.8
   H2O + N-formimidoyl-L-glutamate(1-) <=> formamide + L-glutamate  (intracellular)
   Genes: MetaCyc_GJCM_1856_MONOMER
   KEGG R02285

3. 5-Amino-2-oxopentanoate:2-oxoglutarate aminotransferase, EC 2.6.1.9
   3-(imidazol-4-yl)-2-oxopropyl phosphate(2-) + L-glutamate <=> L-histidinol phosphate(1-) + 2-oxoglutarate  (intracellular)
   Genes: SCATT_02000 or SCATT_10500 or SCATT_11720 or SCATT_31830 or MetaCyc_GJCM_1167_MONOMER
   KEGG R03243

4. R00270
   H(+) + H2O + 4-oxoglutaramate <=> H(+) + NH4(+) + 2-oxoglutarate  (intracellular)
   KEGG R00270

5. L-histidine ammonia-lyase (urocanate-forming), EC 4.3.1.3
   NH4(+) + trans-urocanate <=> L-histidine zwitterion  (intracellular)
   Genes: SCATT_38140 or MetaCyc_GJCM_3858_MONOMER
   KEGG R01168

6. L-histidine carboxy-lyase (histamine-forming), EC 4.1.1.22, 4.1.1.28
   H(+) + L-histidine zwitterion <=> CO(2) + histaminium  (intracellular)
   Genes: SCATT_p16510 or MetaCyc_GJCM_5963_MONOMER
   KEGG R01167

7. 1H-Imidazole-4-ethanamine:oxygen oxidoreductase (deaminating) (copper-containing), EC 1.4.3.22, 1.4.3.6
   H2O + dioxygen + histaminium <=> NH4(+) + imidazole-4-acetaldehyde + hydrogen peroxide  (intracellular)
   Genes: MetaCyc_GJCM_5089_MONOMER
   KEGG R02150

8. N-Methylhistamine:oxygen oxidoreductase (deaminating) (copper-containing), EC 1.4.3.4
   H2O + N(tele)-methylhistaminium + dioxygen <=> NH4(+) + hydrogen peroxide + 1-methylimidazole-4-acetaldehyde  (intracellular)
   Genes: SCATT_p06130 or SCATT_p08470
   KEGG R04674

9. L-histidinal:NAD+ oxidoreductase, EC 1.1.1.23
   H2O + L-histidinal + NAD(+) <=> 2 H(+) + NADH(2-) + L-histidine zwitterion  (intracellular)
   Genes: SCATT_11730 or MetaCyc_GJCM_1168_MONOMER
   KEGG R01163

10. L-Histidinol:NAD+ oxidoreductase, EC 1.1.1.23
   H(+) + NADH(2-) + L-histidinal <=> L-histidinol(1+) + NAD(+)  (intracellular)
   Genes: SCATT_11730 or MetaCyc_GJCM_1168_MONOMER
   KEGG R03012

11. L-Histidinol-phosphate phosphohydrolase, EC 3.1.3.15
   L-histidinol(1+) + phosphate <=> L-histidinol phosphate(1-) + H2O  (intracellular)
   Genes: SCATT_40620 or MetaCyc_GJCM_1166_MONOMER
   KEGG R03013

12. R04558, EC 2.4.2.-, 4.1.3.-
   H(+) + D-erythro-1-(imidazol-4-yl)glycerol 3-phosphate(2-) + 5-amino-1-(5-phospho-D-ribosyl)imidazole-4-carboxamide(2-) + L-glutamate <=> 5-[(5-phospho-1-deoxy-D-ribulos-1-ylimino)methylamino]-1-(5-phospho-D-ribosyl)imidazole-4-carboxamide + L-glutamine zwitterion  (intracellular)
   Genes: SCATT_11650 or SCATT_11690 or MetaCyc_GJCM_1161_MONOMER or MetaCyc_GJCM_1164_MONOMER
   KEGG R04558

13. N-(5'-Phospho-D-ribosylformimino)-5-amino-1- (5''-phospho-D-ribosyl)-4-imidazolecarboxamide ketol-isomerase, EC 5.3.1.16
   1-(5-phospho-D-ribosyl)-5-[(5-phospho-D-ribosylamino)methylideneamino]imidazole-4-carboxamide(4-) <=> 5-[(5-phospho-1-deoxy-D-ribulos-1-ylimino)methylamino]-1-(5-phospho-D-ribosyl)imidazole-4-carboxamide  (intracellular)
   Genes: SCATT_11680 or MetaCyc_GJCM_1163_MONOMER
   KEGG R04640

14. 4,5-Dihydro-4-oxo-5-imidazolepropanoate hydro-lyase, EC 4.2.1.49
   H(+) + 4-Imidazolone-5-propanoate <=> H(+) + H2O + trans-urocanate  (intracellular)
   Genes: SCATT_20720 or MetaCyc_GJCM_2096_MONOMER
   KEGG R02914

15. 1-(5-phospho-D-ribosyl)-ATP:diphosphate phospho-alpha-D-ribosyl-transferase, EC 2.4.2.17
   ATP + 5-phosphoribosyl diphosphate <=> diphosphate(3-) + 1-(5-phospho-D-ribosyl)-ATP  (intracellular)
   Genes: SCATT_53750 or MetaCyc_GJCM_5425_MONOMER
   KEGG R01071

16. Phosphoribosyl-ATP pyrophosphohydrolase, EC 3.6.1.31
   H(+) + diphosphate(3-) + 1-(5-phosphoribosyl)-5'-AMP <=> 1-(5-phospho-D-ribosyl)-ATP + H2O  (intracellular)
   Genes: SCATT_53740 or MetaCyc_GJCM_5424_MONOMER
   KEGG R04035

17. D-erythro-1-(Imidazol-4-yl)glycerol 3-phosphate hydro-lyase, EC 4.2.1.19
   3-(imidazol-4-yl)-2-oxopropyl phosphate(2-) + H2O <=> D-erythro-1-(imidazol-4-yl)glycerol 3-phosphate(2-)  (intracellular)
   Genes: SCATT_11710 or MetaCyc_GJCM_1166_MONOMER
   KEGG R03457

18. 1-(5-phospho-D-ribosyl)-AMP 1,6-hydrolase, EC 3.5.4.19
   1-(5-phospho-D-ribosyl)-5-[(5-phospho-D-ribosylamino)methylideneamino]imidazole-4-carboxamide(4-) <=> 1-(5-phosphoribosyl)-5'-AMP + H2O  (intracellular)
   Genes: SCATT_11660 or MetaCyc_GJCM_1159_MONOMER
   KEGG R04037

19. R04282
   H(+) + H2O + 4-Imidazolone-5-propanoate <=> H(+) + formyl-isoglutamine  (intracellular)
   KEGG R04282

Genes: SCATT_20670, MetaCyc_GJCM_2093_MONOMER, SCATT_20720, MetaCyc_GJCM_2096_MONOMER, SCATT_38140, MetaCyc_GJCM_3858_MONOMER, SCATT_p16510, MetaCyc_GJCM_5963_MONOMER, SCATT_p06130, SCATT_p08470, SCATT_53750, MetaCyc_GJCM_5425_MONOMER, SCATT_11730, MetaCyc_GJCM_1168_MONOMER, SCATT_40620, MetaCyc_GJCM_1166_MONOMER, SCATT_02000, SCATT_10500, SCATT_11720, SCATT_31830, MetaCyc_GJCM_1167_MONOMER, SCATT_11710, SCATT_11680, MetaCyc_GJCM_1163_MONOMER, SCATT_11660, MetaCyc_GJCM_1159_MONOMER, SCATT_53740, MetaCyc_GJCM_5424_MONOMER, SCATT_11650, SCATT_11690, MetaCyc_GJCM_1161_MONOMER, MetaCyc_GJCM_1164_MONOMER, MetaCyc_GJCM_5089_MONOMER, MetaCyc_GJCM_1856_MONOMER

Subsystem: Histidine metabolism